Limonene and pinene degradation in Zea mays
Subsystem of Saha2011- Genome-scale metabolic network of Zea mays (iRS1563) (LucianaMartins26/DielModels), a genome-scale metabolic model of Zea mays. It holds 26 reactions and 14 genes.
The model file names no subsystems; reactions are grouped by the subsystem or pathway that their identifiers have in BiGG, VMH, KEGG or MetaCyc, so a group may be only a fragment of its pathway.

1. Aldehyde:NAD+ oxidoreductase
   H2O Day + NAD+ Day + Perillyl aldehyde Day -> NADH Day + 2 H+ Day + Perillic acid Day  (cytoplasm Day)
   Genes: LOC103638170 [GRMZM2G393146]

2. perillic acid:CoA ligase (ADP-forming)
   ATP Day + 2 CoA Day + 2 Perillic acid Day <-> H2O Day + ADP Day + Orthophosphate Day + 2 Perillyl-CoA Day  (cytoplasm Day)

3. 2-hydroxy-4-isopropenylcyclohexane-1-carboxyl-CoA hydro-lyase
   H2O Day + Perillyl-CoA Day <-> 2-Hydroxy-4-isopropenylcyclohexane-1-carboxyl-CoA Day  (cytoplasm Day)

4. rxn07103
   Hydrogen-acceptor Day + 2-Hydroxy-4-isopropenylcyclohexane-1-carboxyl-CoA Day -> Hydrogen-donor Day + 4-Isopropenyl-2-oxy-cyclohexanecarboxyl-CoA Day  (cytoplasm Day)
   Genes: LOC100193279 [GRMZM2G173192]

5. alpha-Pinene dehydrogenase
   Hydrogen-donor Day + alpha-Pinene Day -> H2O Day + Hydrogen-acceptor Day + Myrtenol Day  (cytoplasm Day)
   Genes: LOC100275494 [GRMZM2G029262]

6. Myrtenol dehydrogenase
   Oxygen Day + Hydrogen-acceptor Day + Myrtenol Day -> 2 H2O Day + Hydrogen-donor Day + Myrtenal Day  (cytoplasm Day)
   Genes: LOC100272982 [GRMZM2G013726]

7. alpha-Pinene monooxygenase
   Oxygen Day + alpha-Pinene Day -> H2O Day + Pinocarveol Day  (cytoplasm Day)
   Genes: LOC103627785 [GRMZM2G069298] and LOC103627785 [GRMZM2G069298]

8. Pinocarveol dehydrogenase
   Pinocarveol Day -> Pinocarvone Day  (cytoplasm Day)
   Genes: LOC100193476 [GRMZM2G128744] or LOC100280321 [GRMZM2G082185] or (LOC542438 [GRMZM2G005887] and LOC100280321 [GRMZM2G082185]) or LOC100216722 [GRMZM2G036708]

9. cis-2-Methyl-5-isopropylhexa-2,5-dienoyl-CoA hydro-lyase
   H2O Day + cis-2-Methyl-5-isopropylhexa-2,5-dienoyl-CoA Day -> 3-Hydroxy-2,6-dimethyl-5-methylene-heptanoyl-CoA Day  (cytoplasm Day)
   Genes: (LOC100383438 [GRMZM2G147884] and LOC103641531 [GRMZM2G359298]) or LOC100279491 [GRMZM2G042660]

10. 3-Hydroxy-2,6-dimethyl-5-methylene-heptanoyl-CoA dehydrogenase
   NAD+ Day + 3-Hydroxy-2,6-dimethyl-5-methylene-heptanoyl-CoA Day -> NADH Day + H+ Day + 2,6-Dimethyl-5-methylene-3-oxo-heptanoyl-CoA Day  (cytoplasm Day)

11. 2,6-Dimethyl-5-methylene-3-oxo-heptanoyl-CoA C-acetyltransferase
   CoA Day + 2,6-Dimethyl-5-methylene-3-oxo-heptanoyl-CoA Day -> Propanoyl-CoA Day + 3-Isopropylbut-3-enoyl-CoA Day  (cytoplasm Day)

12. 3-Isopropylbut-3-enoyl-CoA thioesterase
   H2O Day + 3-Isopropylbut-3-enoyl-CoA Day -> CoA Day + H+ Day + 3-Isopropylbut-3-enoic acid Day  (cytoplasm Day)

13. trans-2-Methyl-5-isopropylhexa-2,5-dienoyl-CoA hydro-lyase
   H2O Day + trans-2-Methyl-5-isopropylhexa-2,5-dienoyl-CoA Day -> 3-Hydroxy-2,6-dimethyl-5-methylene-heptanoyl-CoA Day  (cytoplasm Day)
   Genes: LOC100279574 [GRMZM2G113033] and LOC100279574 [GRMZM2G113033] and LOC100279574 [GRMZM2G113033] and LOC100279574 [GRMZM2G113033] and LOC100279574 [GRMZM2G113033] and LOC100279574 [GRMZM2G113033] and LOC100279574 [GRMZM2G113033] and LOC100279574 [GRMZM2G113033] and GRMZM2G448344 and GRMZM2G448344

14. Aldehyde:NAD+ oxidoreductase
   Perillyl aldehyde Night + H2O Night + NAD+ Night -> Perillic acid Night + NADH Night + 2 H+ Night  (cytoplasm Night)

15. perillic acid:CoA ligase (ADP-forming)
   ATP Night + 2 CoA Night + 2 Perillic acid Night <-> 2 Perillyl-CoA Night + H2O Night + ADP Night + Orthophosphate Night  (cytoplasm Night)

16. 2-hydroxy-4-isopropenylcyclohexane-1-carboxyl-CoA hydro-lyase
   H2O Night + Perillyl-CoA Night <-> 2-Hydroxy-4-isopropenylcyclohexane-1-carboxyl-CoA Night  (cytoplasm Night)

17. rxn07103
   Hydrogen-acceptor Night + 2-Hydroxy-4-isopropenylcyclohexane-1-carboxyl-CoA Night -> 4-Isopropenyl-2-oxy-cyclohexanecarboxyl-CoA Night + Hydrogen-donor Night  (cytoplasm Night)

18. alpha-Pinene dehydrogenase
   alpha-Pinene Night + Hydrogen-donor Night -> Myrtenol Night + H2O Night + Hydrogen-acceptor Night  (cytoplasm Night)

19. Myrtenol dehydrogenase
   Oxygen Night + Hydrogen-acceptor Night + Myrtenol Night -> Myrtenal Night + 2 H2O Night + Hydrogen-donor Night  (cytoplasm Night)

20. alpha-Pinene monooxygenase
   Oxygen Night + alpha-Pinene Night -> Pinocarveol Night + H2O Night  (cytoplasm Night)

21. Pinocarveol dehydrogenase
   Pinocarveol Night -> Pinocarvone Night  (cytoplasm Night)

22. cis-2-Methyl-5-isopropylhexa-2,5-dienoyl-CoA hydro-lyase
   cis-2-Methyl-5-isopropylhexa-2,5-dienoyl-CoA Night + H2O Night -> 3-Hydroxy-2,6-dimethyl-5-methylene-heptanoyl-CoA Night  (cytoplasm Night)

23. 3-Hydroxy-2,6-dimethyl-5-methylene-heptanoyl-CoA dehydrogenase
   NAD+ Night + 3-Hydroxy-2,6-dimethyl-5-methylene-heptanoyl-CoA Night -> 2,6-Dimethyl-5-methylene-3-oxo-heptanoyl-CoA Night + NADH Night + H+ Night  (cytoplasm Night)

24. 2,6-Dimethyl-5-methylene-3-oxo-heptanoyl-CoA C-acetyltransferase
   CoA Night + 2,6-Dimethyl-5-methylene-3-oxo-heptanoyl-CoA Night -> 3-Isopropylbut-3-enoyl-CoA Night + Propanoyl-CoA Night  (cytoplasm Night)

25. 3-Isopropylbut-3-enoyl-CoA thioesterase
   H2O Night + 3-Isopropylbut-3-enoyl-CoA Night -> 3-Isopropylbut-3-enoic acid Night + CoA Night + H+ Night  (cytoplasm Night)

26. trans-2-Methyl-5-isopropylhexa-2,5-dienoyl-CoA hydro-lyase
   trans-2-Methyl-5-isopropylhexa-2,5-dienoyl-CoA Night + H2O Night -> 3-Hydroxy-2,6-dimethyl-5-methylene-heptanoyl-CoA Night  (cytoplasm Night)

Genes: LOC103638170, LOC100193279, LOC100275494, LOC100272982, LOC103627785, LOC100193476, LOC100280321, LOC542438, LOC100216722, LOC100383438, LOC103641531, LOC100279491, LOC100279574, GRMZM2G448344